Cardiolipin Biosynthesis CL(i-15:0/17:0/17:0/i-18:0) (PW323325)

Organism: Mus musculus
Category: Metabolic
Propagated by homology from PW239351

Description:
Cardiolipin (CL) is an important component of the inner mitochondrial membrane where it constitutes about 20% of the total lipid composition. It is essential for the optimal function of numerous enzymes that are involved in mitochondrial energy metabolism (Wikipedia). Cardiolipin biosynthesis occurs mainly in the mitochondria, but there also exists an alternative synthesis route for CDP-diacylglycerol that takes place in the endoplasmic reticulum. This second route may supplement this pathway. All membrane-localized enzymes are coloured dark green in the image. First, dihydroxyacetone phosphate (or glycerone phosphate) from glycolysis is used by the cytosolic enzyme glycerol-3-phosphate dehydrogenase [NAD(+)] to synthesize sn-glycerol 3-phosphate. Second, the mitochondrial outer membrane enzyme glycerol-3-phosphate acyltransferase esterifies an acyl-group to the sn-1 position of sn-glycerol 3-phosphate to form 1-acyl-sn-glycerol 3-phosphate (lysophosphatidic acid or LPA). Third, the enzyme 1-acyl-sn-glycerol-3-phosphate acyltransferase converts LPA into phosphatidic acid (PA or 1,2-diacyl-sn-glycerol 3-phosphate) by esterifying an acyl-group to the sn-2 position of the glycerol backbone. PA is then transferred to the inner mitochondrial membrane to continue cardiolipin synthesis. Fourth, magnesium-dependent phosphatidate cytidylyltransferase catalyzes the conversion of PA into CDP-diacylglycerol. Fifth, CDP-diacylglycerol--glycerol-3-phosphate 3-phosphatidyltransferase synthesizes phosphatidylglycerophosphate (PGP). Sixth, phosphatidylglycerophosphatase and protein-tyrosine phosphatase dephosphorylates PGP to form phosphatidylglycerol (PG). Last, cardiolipin synthase catalyzes the synthesis of cardiolipin by transferring a phosphatidyl group from a second CDP-diacylglycerol to PG. It requires a divalent metal cation cofactor.

Reactions among these elements:
1. Dihydroxyacetone phosphate + NADH => Glycerol 3-phosphate + NAD; catalysed by Glycerol-3-phosphate dehydrogenase [NAD(+)], cytoplasmic (Gpd1)
2. Isopentadecanoyl-CoA + Glycerol 3-phosphate => Coenzyme A + LysoPA(i-15:0/0:0); catalysed by Glycerol-3-phosphate acyltransferase

Proteins:
Glycerol-3-phosphate dehydrogenase [NAD(+)], cytoplasmic (Gpd1, P13707); Glycerol-3-phosphate dehydrogenase [NAD(+)], cytoplasmic (Gpd1, Q5DTS5); 1-Acyl-sn-glycerol-3-phosphate acyltransferase epsilon (Agpat5, Q9D1E8); 1-acyl-sn-glycerol-3-phosphate acyltransferase epsilon (Agpat5, Q8CGN6); Phosphatidate cytidylyltransferase 2 (Cds2, Q99L43); Phosphatidate cytidylyltransferase 2 (Cds2, Q6NSU1); CDP-diacylglycerol--glycerol-3-phosphate 3-phosphatidyltransferase, mitochondrial (Pgs1, Q8BHF7); CDP-diacylglycerol--glycerol-3-phosphate 3-phosphatidyltransferase, mitochondrial (Pgs1, Q8R4R7); Phosphatidylglycerophosphatase and protein-tyrosine phosphatase 1 (Ptpmt1, Q66GT5); Phosphatidylglycerophosphatase and protein-tyrosine phosphatase 1 (Ptpmt1, Q9D622); Glycerol-3-phosphate acyltransferase; Cardiolipin synthase

Genes in the diagram:
Gpam, Crls1

Metabolites:
Coenzyme A; Cytidine monophosphate; Cytidine triphosphate; Dihydroxyacetone phosphate; Glycerol 3-phosphate; Heptadecanoyl-CoA; Hydrogen Ion; Isopentadecanoyl-CoA; LysoPA(i-15:0/0:0); NAD; NADH; PG(16:0/16:0); Phosphate; Pyrophosphate; Water